TCA Cycle in Paraburkholderia xenovorans LB400
Subsystem of Burkholderia xenovorans LB400 SEED model (ModelSEED/ProjectNotebooks), a genome-scale metabolic model of Paraburkholderia xenovorans LB400. It holds 14 reactions and 27 genes.

1. (S)-malate:NAD+ oxidoreductase (rxn00248), EC 1.1.1.37
   NAD + L-Malate <-> NADH + Oxaloacetate + H+  (cytosol)
   Genes: peg.449

2. Citrate oxaloacetate-lyase ((pro-3S)-CH2COO- -> acetyl-CoA) (rxn00256), EC 2.3.3.1
   H2O + Acetyl-CoA + Oxaloacetate -> CoA + H+ + Citrate  (cytosol)
   Genes: (peg.1236) or (peg.442) or (peg.947)

3. citrate hydro-lyase (rxn00973), EC 4.2.1.3
   Citrate <-> Isocitrate  (cytosol)
   Genes: (peg.1634) or (peg.455)

4. Isocitrate:NADP+ oxidoreductase (decarboxylating) (rxn01387), EC 1.1.1.42
   NADP + Isocitrate <-> NADPH + H+ + Oxalosuccinate  (cytosol)
   Genes: (peg.5065) or (peg.6640) or (peg.8215)

5. Oxalosuccinate:NADP+ oxidoreductase (decarboxylating) (rxn00199), EC 1.1.1.42
   H+ + Oxalosuccinate -> CO2 + 2-Oxoglutarate  (cytosol)
   Genes: (peg.5065) or (peg.6640) or (peg.8215)

6. 2-Oxoglutarate:Thiamin diphosphate 2-oxidoreductase(decarboxylating (rxn00441), EC 1.2.4.2
   2-Oxoglutarate + TPP + H+ -> CO2 + 3-Carboxy-1-hydroxypropyl-ThPP  (cytosol)
   Genes: peg.6102

7. 3-Carboxy-1-hydroxypropyl-ThPP:lipoamde (rxn02376), EC 1.2.4.2
   Lipoamide + 3-Carboxy-1-hydroxypropyl-ThPP <-> TPP + S-Succinyldihydrolipoamide  (cytosol)
   Genes: peg.6102

8. succinyl-CoA:enzyme N6-(dihydrolipoyl)lysine S-succinyltransferase (rxn01872), EC 2.3.1.61
   Succinyl-CoA + Dihydrolipoamide <-> CoA + S-Succinyldihydrolipoamide  (cytosol)
   Genes: peg.6103

9. isocitrate hydro-lyase (rxn01388), EC 4.2.1.3
   Isocitrate <-> H2O + cis-Aconitate  (cytosol)
   Genes: peg.1634

10. citrate hydro-lyase (rxn00974), EC 4.2.1.3
   Citrate <-> H2O + cis-Aconitate  (cytosol)
   Genes: peg.1634

11. Citrate oxaloacetate-lyase ((pro-3S)-CH2COO- -->acetate) (rxn00265), EC 4.1.3.6
   Citrate <-> Acetate + Oxaloacetate  (cytosol)
   Genes: (peg.1827) or (peg.3564) or (peg.4340) or (peg.450) or (peg.6156) or (peg.7630) or (peg.8219) or (peg.8679)

12. (S)-Malate hydro-lyase (rxn00799), EC 4.2.1.2
   L-Malate <-> H2O + Fumarate  (cytosol)
   Genes: (peg.4829) or (peg.7904)

13. Succinate:(acceptor) oxidoreductase (rxn00288), EC 1.3.99.1
   FAD + Succinate <-> Fumarate + FADH2  (cytosol)
   Genes: (peg.444 and peg.445) or (peg.446 and peg.447)

14. Succinate:CoA ligase (ADP-forming) (rxn00285), EC 6.2.1.5
   ATP + CoA + Succinate <-> ADP + Phosphate + Succinyl-CoA  (cytosol)
   Genes: peg.5193 and peg.5195